iCN718 strain model 509170.6: genome-scale metabolic model of Acinetobacter baumannii strain 509170.6
A strain model derived from iCN718 by gene presence; gene names are those of the reference strain.

The model has 956 reactions, 888 metabolites and 583 genes. Metabolites by compartment: cytosol 767, extracellular space 119, periplasm 1, endoplasmic reticulum 1.

Subsystems (reactions, genes):
- Extracellular exchange: 119, 0
- Reactions with no subsystem: 66, 22
- Purine metabolism: 40, 26
- Pyrimidine metabolism: 27, 15
- Phenylalanine, tyrosine and tryptophan biosynthesis: 25, 27
- Glycerophospholipid metabolism: 24, 28
- Urea cycle and metabolism of amino groups: 19, 20
- Porphyrin and chlorophyll metabolism: 19, 12
- Glycine, serine and threonine metabolism: 18, 29
- Pyruvate metabolism: 17, 19
- Arginine and proline metabolism: 17, 11
- Histidine metabolism: 17, 24
- Glycolysis/ Gluconeogenesis: 16, 25
- Nicotinate and nicotinamide metabolism: 16, 15
- Tyrosine metabolism: 15, 34
- Ubiquinone biosynthesis: 15, 7
- Valine, leucine and isoleucine biosynthesis: 14, 12
- Purine metabolism (De novo): 14, 15
- Folate biosynthesis: 14, 13
- Valine, leucine and isoleucine degradation: 13, 17
- Lipopolysaccharide biosynthesis: 13, 13
- Nitrogen metabolism: 12, 13
- TCA cycle: 11, 16
- Pentose phosphate pathway: 11, 9
- Butanoate metabolism: 11, 24
- Cysteine metabolism: 11, 8
- Lysine biosynthesis: 11, 11
- Peptidoglycan biosynthesis: 11, 9
- Vitamin B6 metabolism: 11, 7
- Pantothenate and CoA biosynthesis: 11, 9
- Biosynthesis of steroids: 10, 7
- Methionine metabolism: 10, 10
- Riboflavin metabolism: 10, 8
- Propanoate metabolism: 9, 15
- Tryptophan metabolism: 9, 10
- Thiamine metabolism: 9, 8
- One carbon pool by folate: 9, 7
- Fatty acid metabolism: 8, 10
- Pyrimidine metabolism (De novo): 8, 7
- Intracellular demand: 8, 0
- Aminosugars metabolism: 7, 6
- Oxidative phosphorylation: 7, 27
- Glycerolipid metabolism: 7, 8
- Glutamate metabolism: 7, 12
- Alanine and aspartate metabolism: 7, 9
- Sulfur metabolism: 6, 6
- Phenylalanine metabolism: 6, 20
- Selenoamino acid metabolism: 6, 7
- Biotin metabolism: 6, 5
- Nucleotide sugars metabolism: 5, 1
- Glutathione metabolism: 5, 8
- Fructose and mannose metabolism: 4, 11
- Glyoxylate and dicarboxylate metabolism: 4, 7
- Fatty acid biosynthesis: 4, 12
- Lysine degradation: 4, 3
- Starch and sucrose metabolism: 3, 2
- beta-Alanine metabolism: 3, 3
- FUM transport: 3, 3
- ALA transport: 3, 1
- ASN transport: 3, 0
- GLN transport: 3, 0
- GLY transport: 3, 0
- PRO transport: 3, 3
- Galactose metabolism: 2, 2
- D-Glutamine and D-glutamate metabolism: 2, 3
- D-Alanine metabolism: 2, 3
- Biomass and maintenance functions: 2, 0
- MAL transport: 2, 2
- SUCC transport: 2, 1
- ARG transport: 2, 0
- CYS transport: 2, 0
- GLU transport: 2, 1
- HIS transport: 2, 4
- ILE transport: 2, 1
- LEU transport: 2, 1
- MET transport: 2, 5
- PHE transport: 2, 4
- SER transport: 2, 0
- THR transport: 2, 0
- TYR transport: 2, 3
- VAL transport: 2, 1
- Cyanoamino acid metabolism: 2, 1
- Transport, Extracellular: 2, 1
- Pentose and glucuronate interconversions: 1, 1
- Ascorbate and aldarate metabolism: 1, 2
- Inositol metabolism: 1, 1
- Coenzymes and prosthetic groups: 1, 2
- IMAL transport: 1, 0
- FRU transport: 1, 0
- GLC transport: 1, 0
- GLUC transport: 1, 0
- MLT transport: 1, 0
- MNT transport: 1, 0
- NAGA transport: 1, 0
- SUC transport: 1, 0
- TRE transport: 1, 0
- 2PG transport: 1, 0
- 3PG transport: 1, 0
- AKG transport: 1, 1
- CIT transport: 1, 0
- FORMATE transport: 1, 0
- ICIT transport: 1, 0
- GLYCOLATE transport: 1, 0
- NO3 transport: 1, 1
- PI transport: 1, 1
- SLF transport: 1, 4
- ASP transport: 1, 1
- DALA transport: 1, 0
- DGLU transport: 1, 0
- LYS transport: 1, 2
- TRP transport: 1, 3
- DSER transport: 1, 0
- PTRC transport: 1, 0
- SPRMD transport: 1, 0
- UREA transport: 1, 0
- CHOLINE transport: 1, 3
- ADN transport: 1, 0
- CYTD transport: 1, 0
- DA transport: 1, 0
- DC transport: 1, 0
- DG transport: 1, 0
- DT transport: 1, 0
- DU transport: 1, 0
- GSN transport: 1, 0
- URI transport: 1, 0
- CT transport: 1, 1
- XAN transport: 1, 1
- URA transport: 1, 2
- TR transport: 1, 4
- ETHA transport: 1, 0
- BETAINE transport: 1, 1
- BZ transport: 1, 0
- Aminophosphonate metabolism: 1, 1
- Glycolysis/Gluconeogensis/Butanoate metabolism: 1, 0
- Fatty acid biosynthesis             (nonanoic acid; c9:0): 1, 6
- Fatty acid biosynthesis             (decanoic acid; c10:0): 1, 6
- Fatty acid biosynthesis         (undecanoic acid; c11:0): 1, 6
- Fatty acid biosynthesis         (dodecanoic acid; c12:0): 1, 6
- Fatty acid biosynthesis           (tridecanoic acid; c13:0): 1, 6
- Fatty acid biosynthesis       (tetradecanoic acid; c14:0): 1, 6
- Fatty acid biosynthesis     (pentadecanoic acid; c15:0): 1, 6
- Fatty acid biosynthesis     (pentadecenoic acid; c15:1): 1, 6
- Fatty acid biosynthesis      (hexadecanoic acid; c16:0): 1, 6
- Fatty acid biosynthesis      (hexadecenoic acid; c16:1): 1, 6
- Fatty acid biosynthesis     (heptadecanoic acid; c17:0): 1, 6
- Fatty acid biosynthesis     (heptadecenoic acid; c17:1): 1, 6
- Fatty acid biosynthesis      (octadecanoic acid; c18:0): 1, 6
- Fatty acid biosynthesis      (octadecenoic acid; c18:1): 1, 6
- Fatty acid biosynthesis     (nonadecanoic acid; c19:0): 1, 6
- Fatty acid biosynthesis     (nonadecenoic acid; c19:1): 1, 6
- Fatty acid biosynthesis          (eicosanoic acid; c20:0): 1, 6
- Fatty acid metabolism           (decanoic acid; c10:0): 1, 15
- Fatty acid metabolism           (dodecanoic acid; c12:0): 1, 15
- Fatty acid metabolism        (tetradecanoic acid; c14:0): 1, 15
- Fatty acid metabolism      (pentadecanoic acid; c15:0): 1, 15
- Fatty acid metabolism       (hexadecanoic acid; c16:0): 1, 15
- Fatty acid metabolism       (hexadecenoic acid; c16:1): 1, 15
- Fatty acid metabolism       (heptadecanoic acid; c17:0): 1, 15
- Fatty acid metabolism       (heptadecenoic acid; c17:1): 1, 15
- Fatty acid metabolism        (octadecanoic acid; c18:0): 1, 15
- Fatty acid metabolism        (octadecenoic acid; c18:1): 1, 15
- Intracellular source/sink: 1, 0

Biomass reaction BIOMASS__3: 46 ATP C10H12N5O13P3 + 0.03 Cav c + 0.02 Lipids c + 0.005 Lps c + 0.027 Peptido + 0.04 Phospholipid c + 0.6 protein + 0.19 RNA c => 46 ADP C10H12N5O10P2 + Biomass: total + 46 Phosphate